Generic genome-scale metabolic model of Homo sapiens (WalhoutLab/eFPA): Ubiquinone synthesis
Organism: Homo sapiens
10 reactions and 3 genes.

1. 3- (4-Hydroxyphenyl-)Lactate Formation (34HPLFM), EC 1.1.1.222, 1.1.1.237
   4-hydroxyphenylpyruvate + H+ + NADH -> NAD+ + 4-hydroxyphenyllactate  (mitochondria)
   Evidence: PMID 11583838, 12232327

2. 4-Hydroxycinnamate Formation (T4HCINNMFM), EC 4.2.1.-
   4-hydroxyphenyllactate -> H2O + 4-coumarate  (mitochondria)
   Evidence: PMID 11583838, 12232327

3. P-Coumaroyl Coenzyme A Formation (COUCOAFm), EC 6.2.1.12
   ATP + CoA + 4-coumarate -> AMP + PPi + 4-coumaroyl-CoA  (mitochondria)
   Evidence: PMID 11583838, 12232327

4. 4-Hydroxybenzoyl Coenzyme A Formation (4HBZCOAFm)
   CoA + H2O + NAD+ + 4-coumaroyl-CoA -> acetyl-CoA + H+ + NADH + 4-hydroxybenzoyl-CoA  (mitochondria)
   Evidence: PMID 11583838, 12232327

5. 4-Hydroxybenzoate Formation (4HBZFm), EC 3.1.2.23
   H2O + 4-hydroxybenzoyl-CoA -> 4-hydroxybenzoate + CoA + H+  (mitochondria)
   Evidence: PMID 11583838, 12232327

6. Hydroxylation of 3-Decaprenyl-4-Hydroxybenzoate (NADH) (3DPHBH1)
   3-decaprenyl-4-hydroxybenzoate + H+ + NADH + O2 -> 3,4-dihydroxy-5-all-trans-decaprenylbenzoate + H2O + NAD+  (mitochondria)
   Evidence: PMID 11051212

7. Ubiquinone Biosynthesis Monooxgenase Coq6 (COQ6m)
   2-methoxy-6-(all-trans-decaprenyl)phenol + O2 -> H2O + 2-Decaprenyl-6-Methoxy-1,4-Benzoquinone  (mitochondria)
   Genes: COQ6
   Evidence: PMID 11051212, 1965190, 7380842

8. Ubiquinone Biosynthesis Methyltransferase Coq5 (COQ5m)
   SAM + 2-Decaprenyl-6-Methoxy-1,4-Benzoquinone -> H+ + SAH + 2-Decaprenyl-6-Methoxy-3-Methyl-1,4-Benzoquinone  (mitochondria)
   Evidence: PMID 10777520, 1965190, 7380842

9. Ubiquinone Biosynthesis Coq7 (COQ7m), EC 3.1.1.1
   H+ + NADPH + O2 + 2-Decaprenyl-6-Methoxy-3-Methyl-1,4-Benzoquinone -> H2O + NADP+ + 2-Decaprenyl-5-Hydroxy-6-Methoxy-3-Methyl-1,4-Benzoquinone  (mitochondria)
   Genes: COQ7
   Evidence: PMID 11051212, 1965190, 7380842

10. Methyltransferase Coq3 (COQ3m)
   SAM + 2-Decaprenyl-5-Hydroxy-6-Methoxy-3-Methyl-1,4-Benzoquinone -> H+ + SAH + ubiquinone  (mitochondria)
   Genes: COQ3
   Evidence: PMID 10777520, 11051212, 1965190, 7380842